Pathway: Metabolic pathways - Pannonibacter phragmitetus (part 6 of 9)
KEGG pathway pphr01100
Organism: Pannonibacter phragmitetus (Prokaryotes > Bacteria > Alphaproteobacteria > Pannonibacter)
Derived from the reference map by orthology, which does not show that the pathway is active here.

## Further reactions
- 5'-Methylthioadenosine <=> S-Methyl-5-thio-D-ribose 1-phosphate. 5'-Methylthioadenosine + Orthophosphate <=> Adenine + S-Methyl-5-thio-D-ribose 1-phosphate (R01402, EC 2.4.2.28). Catalysed by 5'-methylthioadenosine phosphorylase: APZ00_13390; purine-nucleoside/S-methyl-5'-thioadenosine phosphorylase / adenosine deaminase: APZ00_13495.
- S-Methyl-5-thio-D-ribose 1-phosphate <=> S-Methyl-5-thio-D-ribulose 1-phosphate (R04420, EC 5.3.1.23). Catalysed by methylthioribose-1-phosphate isomerase: APZ00_13270.
- Geranylgeranyl diphosphate <=> Prephytoene diphosphate. 2 Geranylgeranyl diphosphate <=> Diphosphate + Prephytoene diphosphate (R02065, EC 2.5.1.32). Catalysed by 15-cis-phytoene synthase: APZ00_18920.
- Prephytoene diphosphate <=> 15-cis-Phytoene. Prephytoene diphosphate <=> Diphosphate + 15-cis-Phytoene (R04218, EC 2.5.1.32). Catalysed by 15-cis-phytoene synthase: APZ00_18920.
- trans-Anhydromevalonate 5-phosphate <=> Isopentenyl phosphate. trans-Anhydromevalonate 5-phosphate <=> Isopentenyl phosphate + CO2 (R12895, EC 4.1.1.126). Catalysed by flavin prenyltransferase: APZ00_11690.
- Phosphoenolpyruvate <=> Pyruvate. ATP + Pyruvate <=> ADP + Phosphoenolpyruvate (R00200, EC 2.7.1.40). Catalysed by pyruvate kinase: APZ00_04455, APZ00_09290.
- (5S,6S)-6-Amino-5-hydroxycyclohexa-1,3-diene-1-carboxylate <=> (1R,6S)-6-Amino-5-oxocyclohex-2-ene-1-carboxylate (R09707, EC 5.3.3.17). Catalysed by trans-2,3-dihydro-3-hydroxyanthranilate isomerase: APZ00_14575.
- 5-Methylphenazine-1-carboxylate <=> Pyocyanine. 5-Methylphenazine-1-carboxylate + NADH + Oxygen <=> Pyocyanine + NAD+ + CO2 + H2O (R11346, EC 1.14.13.218). Catalysed by 5-methylphenazine-1-carboxylate 1-monooxygenase: APZ00_18290.
- 5-Oxopentanoate <=> Glutarate. 5-Oxopentanoate + NAD+ + H2O <=> Glutarate + NADH + H+ (R02401, EC 1.2.1.20). Catalysed by succinate-semialdehyde dehydrogenase / glutarate-semialdehyde dehydrogenase: gabD, APZ00_22250.
- Glutarate <=> Glutaryl-CoA. Glutarate + Succinyl-CoA <=> Glutaryl-CoA + Succinate (R13035, EC 2.8.3.-). Catalysed by glutaryl-CoA transferase: APZ00_22985.
- Glutaryl-CoA <=> Crotonoyl-CoA. Glutaryl-CoA + Electron-transferring flavoprotein <=> Crotonoyl-CoA + Reduced electron-transferring flavoprotein + CO2 (R02488, EC 1.3.8.6). Catalysed by glutaryl-CoA dehydrogenase: APZ00_07505.
- D-Lysine <=> 6-Amino-2-oxohexanoate (R13034). Catalysed by D-lysine oxidase: APZ00_15470, APZ00_18265.
- D-Glycerate <=> 2-Phospho-D-glycerate. D-Glycerate + ATP <=> 2-Phospho-D-glycerate + ADP (R08572, EC 2.7.1.165). Catalysed by glycerate 2-kinase: APZ00_09300.
- D-Ribulose 1-phosphate <=> Glycerone phosphate. D-Ribulose 1-phosphate <=> Glycerone phosphate + Glycolaldehyde (R12696, EC 4.1.2.17). Catalysed by L-fuculose-phosphate aldolase: APZ00_11230, APZ00_19955.
- Demethylmenaquinol <=> Menaquinol. Demethylmenaquinol + S-Adenosyl-L-methionine <=> Menaquinol + S-Adenosyl-L-homocysteine (R09736, EC 2.1.1.163). Catalysed by demethylmenaquinone methyltransferase / 2-methoxy-6-polyprenyl-1,4-benzoquinol methylase: APZ00_06250.
- 2-Polyprenyl-6-methoxyphenol <=> 2-Methoxy-6-all-trans-polyprenyl-1,4-benzoquinol. 2-Polyprenyl-6-methoxyphenol + Oxygen <=> 2-Methoxy-6-all-trans-polyprenyl-1,4-benzoquinol + H2O (R12658, EC 1.14.13.-). Catalysed by 2-octaprenyl-6-methoxyphenol hydroxylase: APZ00_06715, APZ00_18855.
- D-Xylulose <=> D-Xylulose 5-phosphate. ATP + D-Xylulose <=> ADP + D-Xylulose 5-phosphate (R01639, EC 2.7.1.17). Catalysed by xylulokinase: APZ00_08835.
- trans-Cinnamate <=> cis-3-(3-Carboxyethenyl)-3,5-cyclohexadiene-1,2-diol. trans-Cinnamate + Oxygen + NADH + H+ <=> cis-3-(3-Carboxyethenyl)-3,5-cyclohexadiene-1,2-diol + NAD+ (R06783, EC 1.14.12.19). Catalysed by 3-phenylpropionate/trans-cinnamate dioxygenase ferredoxin reductase component: APZ00_08250, APZ00_12865, APZ00_24840.
- trans-3-Hydroxycinnamate <=> trans-2,3-Dihydroxycinnamate. trans-3-Hydroxycinnamate + Oxygen + NADH + H+ <=> trans-2,3-Dihydroxycinnamate + H2O + NAD+ (R06787, EC 1.14.13.127). Catalysed by 3-(3-hydroxy-phenyl)propionate hydroxylase: APZ00_24030.
- Coproporphyrin III <=> Fe-coproporphyrin III. Fe-coproporphyrin III + 2 H+ <=> Coproporphyrin III + Fe2+ (R11329, EC 4.99.1.9). Catalysed by protoporphyrin/coproporphyrin ferrochelatase: hemH.
- (Z)-But-2-ene-1,2,3-tricarboxylate <=> (2S,3R)-3-Hydroxybutane-1,2,3-tricarboxylate. (2S,3R)-3-Hydroxybutane-1,2,3-tricarboxylate <=> (Z)-But-2-ene-1,2,3-tricarboxylate + H2O (R04425, EC 4.2.1.99). Catalysed by aconitate hydratase 2 / 2-methylisocitrate dehydratase: APZ00_07035; aconitate hydratase A / 2-methylisocitrate dehydratase: APZ00_07030.
- Oxaloacetate <=> L-Aspartate. L-Aspartate + 2-Oxoglutarate <=> Oxaloacetate + L-Glutamate (R00355, EC 2.6.1.1). Catalysed by aspartate aminotransferase: APZ00_13740.
- Glycine <=> 5-Aminolevulinate. Succinyl-CoA + Glycine <=> 5-Aminolevulinate + CoA + CO2 (R00830, EC 2.3.1.37). Catalysed by 5-aminolevulinate synthase: APZ00_21405.
- Sirohydrochlorin <=> Siroheme. Siroheme + 2 H+ <=> Fe2+ + Sirohydrochlorin (R02864, EC 4.99.1.4). Catalysed by uroporphyrin-III C-methyltransferase / precorrin-2 dehydrogenase / sirohydrochlorin ferrochelatase: APZ00_02045, APZ00_12130.
- N-Acetyl-L-citrulline <=> L-Citrulline. N-Acetyl-L-citrulline + H2O <=> Acetate + L-Citrulline (R09107, EC 3.5.1.16). Catalysed by acetylornithine deacetylase: APZ00_12485.
- Anthraniloyl-CoA <=> 2-Methylquinolin-4-ol. Anthraniloyl-CoA + 2 Malonyl-CoA <=> 2-Methylquinolin-4-ol + 3 CO2 + 3 CoA (R12049, EC 2.3.1.-). Catalysed by acyl carrier protein: APZ00_19190.
- Indoleglycerol phosphate <=> Indole. Indoleglycerol phosphate <=> Indole + D-Glyceraldehyde 3-phosphate (R02340, EC 4.2.1.20). Catalysed by tryptophan synthase alpha chain: trpA; tryptophan synthase beta chain: APZ00_06400.
- Acetate <=> Acetyl phosphate. ATP + Acetate <=> ADP + Acetyl phosphate (R00315, EC 2.7.2.1). Catalysed by acetate kinase: APZ00_03285.
- Acetate <=> Acetyl-CoA. ATP + Acetate + CoA <=> AMP + Diphosphate + Acetyl-CoA (R00235, EC 6.2.1.1). Catalysed by acetyl-CoA synthetase: APZ00_06595, APZ00_07590, APZ00_08005.
- L-Gulonate <=> L-Gulono-1,4-lactone. L-Gulono-1,4-lactone + H2O <=> L-Gulonate (R02933, EC 3.1.1.17). Catalysed by gluconolactonase: APZ00_12335, APZ00_20560.
- 5,10-Methylenetetrahydrofolate <=> 5-Methyltetrahydrofolate. 5-Methyltetrahydrofolate + NAD+ <=> 5,10-Methylenetetrahydrofolate + NADH + H+ (R07168, EC 1.5.1.54). Catalysed by methylenetetrahydrofolate reductase (NADH): APZ00_14210.
- 2-[(L-Alanin-3-ylcarbamoyl)methyl]-2-hydroxybutanedioate <=> 2-[(2-Aminoethylcarbamoyl)methyl]-2-hydroxybutanedioate. 2-[(L-Alanin-3-ylcarbamoyl)methyl]-2-hydroxybutanedioate <=> 2-[(2-Aminoethylcarbamoyl)methyl]-2-hydroxybutanedioate + CO2 (R12309, EC 4.1.1.117). Catalysed by 2-[(L-alanin-3-ylcarbamoyl)methyl]-2-hydroxybutanedioate decarboxylase: APZ00_12890.
- L-Tryptophan <=> Tryptamine. L-Tryptophan <=> Tryptamine + CO2 (R00685, EC 4.1.1.105, 4.1.1.28). Catalysed by aromatic-L-amino-acid/L-tryptophan decarboxylase: APZ00_02375.
- 2-trans,6-trans-Farnesal <=> Farnesoic acid. 2-trans,6-trans-Farnesal + NAD+ + H2O <=> Farnesoic acid + NADH + H+ (R08146, EC 1.2.1.3). Catalysed by aldehyde dehydrogenase (NAD+): APZ00_02060, APZ00_23545.
- (S)-Malate <=> Glyoxylate. (S)-Malate + CoA <=> Acetyl-CoA + H2O + Glyoxylate (R00472, EC 2.3.3.9). Catalysed by malate synthase: APZ00_23630.
- L-Threonine <=> 2-Oxobutanoate. L-Threonine <=> 2-Oxobutanoate + Ammonia (R00996, EC 4.3.1.19). Catalysed by threonine dehydratase: APZ00_07920, APZ00_11890, APZ00_14845, APZ00_22090.
- 7,8-Dihydroneopterin 3'-triphosphate <=> 6-Pyruvoyltetrahydropterin. 7,8-Dihydroneopterin 3'-triphosphate <=> 6-Pyruvoyltetrahydropterin + Triphosphate (R04286, EC 4.2.3.12). Catalysed by 6-pyruvoyltetrahydropterin/6-carboxytetrahydropterin synthase: APZ00_06940.
- UDP-N-acetyl-alpha-D-glucosamine <=> N-Acetyl-D-mannosamine. UDP-N-acetyl-alpha-D-glucosamine + H2O <=> N-Acetyl-D-mannosamine + UDP (R00414, EC 3.2.1.183). Catalysed by UDP-N-acetylglucosamine 2-epimerase (hydrolysing): APZ00_22690.
- CMP-N-acetylneuraminate <=> CMP-N-glycoloylneuraminate. CMP-N-acetylneuraminate + 2 Ferrocytochrome b5 + Oxygen + 2 H+ <=> CMP-N-glycoloylneuraminate + 2 Ferricytochrome b5 + H2O (R01115, EC 1.14.18.2). Catalysed by CMP-N-acetylneuraminate monooxygenase: APZ00_22700.
- L-Tyrosine <=> Tyramine. L-Tyrosine <=> Tyramine + CO2 (R00736, EC 4.1.1.28). Catalysed by aromatic-L-amino-acid/L-tryptophan decarboxylase: APZ00_02375.
- Ammonia <=> L-Glutamine. ATP + L-Glutamate + Ammonia <=> ADP + Orthophosphate + L-Glutamine (R00253, EC 6.3.1.2). Catalysed by glutamine synthetase: APZ00_01765, APZ00_01775, APZ00_02180, glnA (APZ00_17410).
- Very-long-chain acyl-CoA <=> Very-long-chain alpha-carboxyacyl-CoA. ATP + Very-long-chain acyl-CoA + HCO3- <=> ADP + Orthophosphate + Very-long-chain alpha-carboxyacyl-CoA (R13256, EC 6.4.1.-). Catalysed by acetyl-CoA/propionyl-CoA/long-chain acyl-CoA carboxylase, biotin carboxylase, biotin carboxyl carrier protein: APZ00_12915.
- (2R)-3-Sulfolactate <=> 3-Sulfopyruvate. (2R)-3-Sulfolactate + NAD+ <=> 3-Sulfopyruvate + NADH + H+ (R07136, EC 1.1.1.37). Catalysed by malate dehydrogenase: APZ00_05485.
- 3-Oxopropanoate <=> Acetyl-CoA. 3-Oxopropanoate + CoA + NAD+ <=> Acetyl-CoA + CO2 + NADH + H+ (R00705, EC 1.2.1.18, 1.2.1.27). Catalysed by malonate-semialdehyde dehydrogenase (acetylating) / methylmalonate-semialdehyde dehydrogenase: APZ00_18225, APZ00_22915.
- 3-Oxopropanoate <=> Acetyl-CoA. 3-Oxopropanoate + CoA + NADP+ <=> Acetyl-CoA + CO2 + NADPH + H+ (R00706, EC 1.2.1.18). Catalysed by malonate-semialdehyde dehydrogenase (acetylating) / methylmalonate-semialdehyde dehydrogenase: APZ00_18225, APZ00_22915.
- Reduced FMN <=> FMN. Reduced FMN + NAD+ <=> FMN + NADH + H+ (R05705, EC 1.5.1.42). Catalysed by sulfoquinovose monooxygenase component: APZ00_17255.
- 2-Hydroxy-5-carboxymethylmuconate semialdehyde <=> 5-Carboxymethyl-2-hydroxymuconate. 2-Hydroxy-5-carboxymethylmuconate semialdehyde + NAD+ + H2O <=> 5-Carboxymethyl-2-hydroxymuconate + NADH + H+ (R04418, EC 1.2.1.60). Catalysed by 5-carboxymethyl-2-hydroxymuconic-semialdehyde dehydrogenase: APZ00_24515.
- 5-Carboxymethyl-2-hydroxymuconate <=> 5-Carboxy-2-oxohept-3-enedioate (R04379, EC 5.3.3.10). Catalysed by 5-carboxymethyl-2-hydroxymuconate isomerase: APZ00_24520.
- D-Galacturonate <=> D-Tagaturonate (R01983, EC 5.3.1.12). Catalysed by glucuronate isomerase: APZ00_04345.
- Acetoacetate <=> (R)-3-Hydroxybutanoate. (R)-3-Hydroxybutanoate + NAD+ <=> Acetoacetate + NADH + H+ (R01361, EC 1.1.1.30). Catalysed by 3-hydroxybutyrate dehydrogenase: APZ00_07675, APZ00_22285.
- Uracil <=> (Z)-3-Ureidoacrylate peracid. Uracil + Reduced FMN + Oxygen <=> (Z)-3-Ureidoacrylate peracid + FMN (R09936, EC 1.14.99.46). Catalysed by flavin reductase: APZ00_17845.
- 3-Aminopropanal <=> beta-Alanine. 3-Aminopropanal + NAD+ + H2O <=> beta-Alanine + NADH + H+ (R00904, EC 1.2.1.3). Catalysed by aldehyde dehydrogenase (NAD+): APZ00_02060, APZ00_23545.
- dTDP-glucose <=> dTDP-4-oxo-6-deoxy-D-glucose. dTDP-glucose <=> dTDP-4-oxo-6-deoxy-D-glucose + H2O (R06513, EC 4.2.1.46). Catalysed by dTDP-glucose 4,6-dehydratase: APZ00_06090.
- UDP-N-acetyl-alpha-D-glucosamine <=> UDP-N-acetyl-2-amino-2-deoxy-D-glucuronate. UDP-N-acetyl-alpha-D-glucosamine + 2 NAD+ + H2O <=> UDP-N-acetyl-2-amino-2-deoxy-D-glucuronate + 2 NADH + 2 H+ (R00421, EC 1.1.1.136). Catalysed by UDP-N-acetyl-D-glucosamine dehydrogenase: APZ00_25485.
- 1D-myo-Inositol 3-phosphate <=> myo-Inositol. 1D-myo-Inositol 3-phosphate + H2O <=> myo-Inositol + Orthophosphate (R01187, EC 3.1.3.25). Catalysed by myo-inositol-1(or 4)-monophosphatase: APZ00_01155, APZ00_08450, APZ00_09445, APZ00_12815, APZ00_19250.
- Agmatine <=> Putrescine. Agmatine + H2O <=> Putrescine + Urea (R01157, EC 3.5.3.11). Catalysed by agmatinase: APZ00_16400.
- N4-Acetylaminobutanal <=> 4-Acetamidobutanoate. N4-Acetylaminobutanal + NAD+ + H2O <=> 4-Acetamidobutanoate + NADH + H+ (R05050, EC 1.2.1.3). Catalysed by aldehyde dehydrogenase (NAD+): APZ00_02060, APZ00_23545.
- gamma-L-Glutamylputrescine <=> gamma-Glutamyl-gamma-aminobutyraldehyde. gamma-L-Glutamylputrescine + H2O + Oxygen <=> gamma-Glutamyl-gamma-aminobutyraldehyde + Ammonia + Hydrogen peroxide (R07415, EC 1.4.3.-). Catalysed by gamma-glutamylputrescine oxidase: APZ00_14115.
- 5-Hydroxy-L-tryptophan <=> Serotonin. 5-Hydroxy-L-tryptophan <=> Serotonin + CO2 (R02701, EC 4.1.1.28). Catalysed by aromatic-L-amino-acid/L-tryptophan decarboxylase: APZ00_02375.
- 3,4-Dihydroxy-L-phenylalanine <=> Dopamine. 3,4-Dihydroxy-L-phenylalanine <=> Dopamine + CO2 (R02080, EC 4.1.1.28). Catalysed by aromatic-L-amino-acid/L-tryptophan decarboxylase: APZ00_02375.
- 6-Phospho-D-gluconate <=> 2-Dehydro-3-deoxy-6-phospho-D-gluconate. 6-Phospho-D-gluconate <=> 2-Dehydro-3-deoxy-6-phospho-D-gluconate + H2O (R02036, EC 4.2.1.12). Catalysed by phosphogluconate dehydratase: APZ00_14765.
- 1-Acyl-sn-glycerol 3-phosphate <=> Phosphatidate. Phosphatidate + CoA <=> 1-Acyl-sn-glycerol 3-phosphate + Acyl-CoA (R02241, EC 2.3.1.51). Catalysed by 1-acyl-sn-glycerol-3-phosphate acyltransferase: APZ00_06815.
- dTDP-4-dehydro-beta-L-rhamnose <=> dTDP-L-rhamnose. dTDP-L-rhamnose + NADP+ <=> dTDP-4-dehydro-beta-L-rhamnose + NADPH + H+ (R02777, EC 1.1.1.133). Catalysed by dTDP-4-dehydrorhamnose reductase: APZ00_06040.
- (S)-1-Pyrroline-5-carboxylate <=> L-Proline. L-Proline + NAD+ <=> (S)-1-Pyrroline-5-carboxylate + NADH + H+ (R01248, EC 1.5.1.2). Catalysed by pyrroline-5-carboxylate reductase: APZ00_13520.
- Prephenate <=> 3-(4-Hydroxyphenyl)pyruvate. Prephenate + NAD+ <=> 3-(4-Hydroxyphenyl)pyruvate + CO2 + NADH + H+ (R01728, EC 1.3.1.12). Catalysed by cyclohexadieny/prephenate dehydrogenase: APZ00_07435.
- L-Arogenate <=> L-Tyrosine. L-Arogenate + NAD+ <=> L-Tyrosine + CO2 + NADH + H+ (R00732, EC 1.3.1.43). Catalysed by cyclohexadieny/prephenate dehydrogenase: APZ00_07435.
- L-Arogenate <=> L-Phenylalanine. L-Arogenate <=> L-Phenylalanine + H2O + CO2 (R00691, EC 4.2.1.51). Catalysed by prephenate dehydratase: APZ00_05285; chorismate mutase / prephenate dehydratase: APZ00_07445.
- 6-Dehydro-D-glucose <=> D-Glucose. D-Glucose + NADP+ <=> 6-Dehydro-D-glucose + NADPH + H+ (R12997, EC 1.1.1.432). Catalysed by 6-dehydroglucose reductase: APZ00_17260.
- Nitrate <=> Nitrite. Nitrate + Hydroquinone <=> Nitrite + Quinone + H2O (R09497, EC 1.7.5.1). Catalysed by nitrate reductase / nitrite oxidoreductase, alpha subunit: narZ; nitrate reductase / nitrite oxidoreductase, beta subunit: narH; nitrate reductase gamma subunit: APZ00_11725.
- D-Glucose 1-phosphate <=> D-Glucose 6-phosphate (R08639, EC 5.4.2.2). Catalysed by phosphomannomutase / phosphoglucomutase: APZ00_03405.
- UDP-N-acetyl-alpha-D-glucosamine <=> UDP-N-acetyl-D-mannosamine (R00420, EC 5.1.3.14). Catalysed by UDP-N-acetylglucosamine 2-epimerase (non-hydrolysing): APZ00_06025.
- Hexadecanoic acid <=> Palmitoyl-CoA. ATP + Hexadecanoic acid + CoA <=> AMP + Palmitoyl-CoA + Diphosphate (R01280, EC 6.2.1.3). Catalysed by long-chain-fatty-acid---CoA ligase: APZ00_09110, APZ00_14795.
- Ubiquinone + NADH + H+ => Ubiquinol + NAD+. Ubiquinone + NADH + H+ + 4 H+ <=> Ubiquinol + NAD+ + 4 H+ (R11945, EC 7.1.1.2). Catalysed by NADH-quinone oxidoreductase subunit A: APZ00_17490; NADH-quinone oxidoreductase subunit B: APZ00_17495; NADH-quinone oxidoreductase subunit C: APZ00_17500; NADH-quinone oxidoreductase subunit D: APZ00_17505; NADH-quinone oxidoreductase subunit E: APZ00_17515; NADH-quinone oxidoreductase subunit F: APZ00_17520; NADH-quinone oxidoreductase subunit G: APZ00_17525; NADH-quinone oxidoreductase subunit H: APZ00_17530; NADH-quinone oxidoreductase subunit I: APZ00_17540; NADH-quinone oxidoreductase subunit J: APZ00_17545; NADH-quinone oxidoreductase subunit K: APZ00_17550; NADH-quinone oxidoreductase subunit L: APZ00_17555; NADH-quinone oxidoreductase subunit M: APZ00_17560; NADH-quinone oxidoreductase subunit N: APZ00_17565.
- D-Ribose 5-phosphate <=> 5-Phospho-alpha-D-ribose 1-diphosphate. ATP + D-Ribose 5-phosphate <=> AMP + 5-Phospho-alpha-D-ribose 1-diphosphate (R01049, EC 2.7.6.1). Catalysed by ribose-phosphate pyrophosphokinase: APZ00_13480.
- 2-Oxoadipate <=> Glutaryl-CoA. 2-Oxoadipate + CoA + NAD+ <=> Glutaryl-CoA + CO2 + NADH + H+ (R01933, EC 1.2.1.-). Catalysed by dihydrolipoyl dehydrogenase: APZ00_05520, APZ00_18075; 2-oxoglutarate dehydrogenase E2 component (dihydrolipoamide succinyltransferase): APZ00_05505.
- 3-Dehydroshikimate <=> 3,4-Dihydroxybenzoate. 3-Dehydroshikimate <=> 3,4-Dihydroxybenzoate + H2O (R01627, EC 4.2.1.118). Catalysed by 3-dehydroshikimate dehydratase: APZ00_24120.
- 6-Deoxy-6-sulfo-D-fructose <=> 6-Deoxy-6-sulfo-D-fructose 1-phosphate. ATP + 6-Deoxy-6-sulfo-D-fructose <=> ADP + 6-Deoxy-6-sulfo-D-fructose 1-phosphate (R10970, EC 2.7.1.184). Catalysed by sulfofructose kinase: APZ00_19450.
- Malonyl-[acyl-carrier protein] + Hexadecanoyl-[acp] <=> 3-Oxostearoyl-[acp]. Hexadecanoyl-[acp] + Malonyl-[acyl-carrier protein] <=> 3-Oxostearoyl-[acp] + Acyl-carrier protein + CO2 (R07762, EC 2.3.1.179, 2.3.1.41). Catalysed by 3-oxoacyl-[acyl-carrier-protein] synthase I: APZ00_06485; 3-oxoacyl-[acyl-carrier-protein] synthase II: APZ00_19185.
- 3-Oxostearoyl-[acp] <=> (3R)-3-Hydroxyoctadecanoyl-[acyl-carrier protein]. 3-Oxostearoyl-[acp] + NADPH + H+ <=> (3R)-3-Hydroxyoctadecanoyl-[acyl-carrier protein] + NADP+ (R07763, EC 1.1.1.100). Catalysed by 3-oxoacyl-[acyl-carrier protein] reductase: fabG, APZ00_08435, APZ00_10105, APZ00_17855, APZ00_19195.
- (3R)-3-Hydroxyoctadecanoyl-[acyl-carrier protein] <=> (2E)-Octadecenoyl-[acp]. (3R)-3-Hydroxyoctadecanoyl-[acyl-carrier protein] <=> (2E)-Octadecenoyl-[acp] + H2O (R07764, EC 2.3.1.-, 4.2.1.-). Catalysed by 3-hydroxyacyl-[acyl-carrier-protein] dehydratase: APZ00_17660.
- (2E)-Octadecenoyl-[acp] <=> Octadecanoyl-[acyl-carrier protein]. (2E)-Octadecenoyl-[acp] + NADH + H+ <=> Octadecanoyl-[acyl-carrier protein] + NAD+ (R07765, EC 1.3.1.9). Catalysed by enoyl-[acyl-carrier protein] reductase I: APZ00_01660, APZ00_06490, APZ00_16640.
- Retinol <=> Retinal. Retinol + NAD+ <=> Retinal + NADH + H+ (R02124, EC 1.1.1.1). Catalysed by S-(hydroxymethyl)glutathione dehydrogenase / alcohol dehydrogenase: APZ00_16485; alcohol dehydrogenase, propanol-preferring: APZ00_19560.
- CoA <=> Acyl-carrier protein. CoA + Apo-[acyl-carrier protein] <=> Adenosine 3',5'-bisphosphate + Acyl-carrier protein (R01625, EC 2.7.8.7). Catalysed by holo-[acyl-carrier protein] synthase: APZ00_22135.
- Pantetheine 4'-phosphate <=> Dephospho-CoA. Dephospho-CoA + H2O <=> Pantetheine 4'-phosphate + AMP (R03036, EC 3.6.1.9). Catalysed by nucleoside triphosphate diphosphatase: APZ00_18185.
- Acetyl-CoA <=> Malonyl-CoA. Malonyl-CoA <=> Acetyl-CoA + CO2 (R00233, EC 4.1.1.9). Catalysed by malonyl-CoA decarboxylase: APZ00_19320.
- Butanoyl-CoA <=> Acetoacetyl-CoA. Butanoyl-CoA + Acetoacetate <=> Butanoic acid + Acetoacetyl-CoA (R01365, EC 2.8.3.9). Catalysed by acetate CoA/acetoacetate CoA-transferase alpha subunit: APZ00_16650; acetate CoA/acetoacetate CoA-transferase beta subunit: APZ00_16655.
- Acetoacetyl-CoA <=> Acetoacetate. Succinyl-CoA + Acetoacetate <=> Succinate + Acetoacetyl-CoA (R00410, EC 2.8.3.5). Catalysed by 3-oxoacid CoA-transferase subunit A: APZ00_01735; 3-oxoacid CoA-transferase subunit B: APZ00_01730.
- Acetoacetyl-CoA <=> Acetoacetate. Acetoacetyl-CoA + Acetate <=> Acetoacetate + Acetyl-CoA (R01359, EC 2.8.3.8). Catalysed by acetate CoA/acetoacetate CoA-transferase alpha subunit: APZ00_16650; acetate CoA/acetoacetate CoA-transferase beta subunit: APZ00_16655.
- Acetoacetyl-CoA <=> (S)-3-Hydroxybutanoyl-CoA. (S)-3-Hydroxybutanoyl-CoA + NADP+ <=> Acetoacetyl-CoA + NADPH + H+ (R01976, EC 1.1.1.157). Catalysed by 3-hydroxybutyryl-CoA dehydrogenase: APZ00_06750, APZ00_16670.
- (S)-3-Hydroxybutanoyl-CoA <=> (R)-3-Hydroxybutanoyl-CoA (R03276, EC 5.1.2.3). Catalysed by 3-hydroxyacyl-CoA dehydrogenase / enoyl-CoA hydratase / 3-hydroxybutyryl-CoA epimerase: APZ00_00370.
- (R)-3-Hydroxybutanoyl-CoA <=> Poly-beta-hydroxybutyrate. n (R)-3-Hydroxybutanoyl-CoA <=> Poly-beta-hydroxybutyrate + n CoA (R04254, EC 2.3.1.304). Catalysed by poly[(R)-3-hydroxyalkanoate] polymerase subunit PhaC: APZ00_16415, APZ00_16865.
- Poly-beta-hydroxybutyrate <=> (R)-3-((R)-3-Hydroxybutanoyloxy)butanoate. Poly-beta-hydroxybutyrate + H2O <=> Poly[(R)-3-hydroxybutanoate]x + (R)-3-((R)-3-Hydroxybutanoyloxy)butanoate (R05118, EC 3.1.1.75). Catalysed by poly(3-hydroxybutyrate) depolymerase: APZ00_04620.
- 3-Oxopropanoate <=> beta-Alanine. L-Alanine + 3-Oxopropanoate <=> Pyruvate + beta-Alanine (R00907, EC 2.6.1.18). Catalysed by beta-alanine--pyruvate transaminase: APZ00_18230.
- 3-Oxopropanoate <=> beta-Alanine. beta-Alanine + 2-Oxoglutarate <=> 3-Oxopropanoate + L-Glutamate (R00908, EC 2.6.1.19). Catalysed by 4-aminobutyrate aminotransferase: APZ00_02445.
- Methylmalonate <=> (R)-Methylmalonyl-CoA. Methylmalonate + CoA + ATP <=> (R)-Methylmalonyl-CoA + AMP + Diphosphate (R03383, EC 6.2.1.-). Catalysed by malonyl-CoA/methylmalonyl-CoA synthetase: APZ00_19315.
- 2-Chloro-3-oxoadipate <=> 2,5-Dichloro-4-oxohex-2-enedioate. 2,5-Dichloro-4-oxohex-2-enedioate + 2 NADH + 2 H+ <=> 2-Chloro-3-oxoadipate + Hydrochloric acid + 2 NAD+ (R06848, EC 1.3.1.32). Catalysed by maleylacetate reductase: APZ00_19355.
- Fumarate <=> L-Aspartate. L-Aspartate <=> Fumarate + Ammonia (R00490, EC 4.3.1.1). Catalysed by aspartate ammonia-lyase: aspA (APZ00_12280).
- L-Glutamate <=> L-Glutamine. L-Glutamine + H2O <=> L-Glutamate + Ammonia (R00256, EC 3.5.1.2, 6.3.5.5). Catalysed by glutaminase: APZ00_06330; carbamoyl-phosphate synthase large subunit: APZ00_13855; carbamoyl-phosphate synthase small subunit: APZ00_13875; phosphoribosylformylglycinamidine synthase subunit PurQ / glutaminase: APZ00_15410.
- L-Glutamate <=> D-Glutamate (R00260, EC 5.1.1.3). Catalysed by glutamate racemase: APZ00_15285.
- 2-Oxoglutarate <=> L-Glutamate. 2 L-Glutamate + NADP+ <=> L-Glutamine + 2-Oxoglutarate + NADPH + H+ (R00114, EC 1.4.1.13). Catalysed by glutamate synthase (NADPH) large chain: APZ00_09205; glutamate synthase (NADPH) small chain: gltD.
- 2-Oxoglutarate <=> L-Glutamate. L-Glutamate + NAD+ + H2O <=> 2-Oxoglutarate + Ammonia + NADH + H+ (R00243, EC 1.4.1.2). Catalysed by glutamate dehydrogenase: APZ00_07010.
- Glyoxylate <=> Glycolate. Glycolate + NADP+ <=> Glyoxylate + NADPH + H+ (R00465, EC 1.1.1.79). Catalysed by glyoxylate/hydroxypyruvate reductase: APZ00_09830, APZ00_12435.
- (4R)-4-Hydroxy-2-oxoglutarate <=> L-erythro-4-Hydroxyglutamate. L-erythro-4-Hydroxyglutamate + 2-Oxoglutarate <=> (4R)-4-Hydroxy-2-oxoglutarate + L-Glutamate (R05052, EC 2.6.1.1). Catalysed by aspartate aminotransferase: APZ00_13740.
- (4R)-4-Hydroxy-2-oxoglutarate <=> L-erythro-4-Hydroxyglutamate. D-Aspartate + (4R)-4-Hydroxy-2-oxoglutarate <=> Oxaloacetate + L-erythro-4-Hydroxyglutamate (R05053, EC 2.6.1.21). Catalysed by D-alanine transaminase: APZ00_18170.
- Glyoxylate <=> Glycolate. Glycolate + Acceptor <=> Glyoxylate + Reduced acceptor (R00476, EC 1.1.99.14). Catalysed by glycolate dehydrogenase FAD-linked subunit: APZ00_01560; glycolate dehydrogenase FAD-binding subunit: APZ00_01555; glycolate dehydrogenase iron-sulfur subunit: APZ00_01550.
- L-Serine + Glyoxylate <=> Glycine + Hydroxypyruvate. L-Serine + Pyruvate <=> Hydroxypyruvate + L-Alanine (R00585, EC 2.6.1.51). Catalysed by alanine-glyoxylate transaminase / serine-glyoxylate transaminase / serine-pyruvate transaminase: APZ00_07515.
- Pyridoxine <=> Pyridoxine phosphate. ATP + Pyridoxine <=> ADP + Pyridoxine phosphate (R01909, EC 2.7.1.35). Catalysed by pyridoxine kinase: APZ00_07690.
- Glycine <=> L-Threonine. L-Threonine <=> Glycine + Acetaldehyde (R00751, EC 4.1.2.48). Catalysed by threonine aldolase: APZ00_09230.
- alpha-Aminopropiononitrile <=> Alanine. alpha-Aminopropiononitrile + 2 H2O <=> Alanine + Ammonia (R03542, EC 3.5.5.1). Catalysed by nitrilase: APZ00_15505.
- gamma-Amino-gamma-cyanobutanoate <=> Glutamate. gamma-Amino-gamma-cyanobutanoate + 2 H2O <=> Glutamate + Ammonia (R01887, EC 3.5.5.1). Catalysed by nitrilase: APZ00_15505.
- L-Aspartate <=> D-Aspartate (R00491, EC 5.1.1.13). Catalysed by aspartate racemase: APZ00_12265.
- Pyruvate <=> (S)-Lactate. (S)-Lactate + 2 Ferricytochrome c <=> Pyruvate + 2 Ferrocytochrome c + 2 H+ (R00196, EC 1.1.2.3). Catalysed by L-lactate dehydrogenase (cytochrome): lldD (APZ00_01585).
- Acetate <=> Acetyl-CoA. ATP + Acetate + CoA <=> ADP + Acetyl-CoA + Orthophosphate (R00229, EC 6.2.1.13). Catalysed by acetate---CoA ligase (ADP-forming): APZ00_11870.
- Acetate <=> Acetyl adenylate. ATP + Acetate <=> Diphosphate + Acetyl adenylate (R00316, EC 6.2.1.1). Catalysed by acetyl-CoA synthetase: APZ00_06595, APZ00_07590, APZ00_08005.
- Acetyl adenylate <=> Acetyl-CoA. Acetyl adenylate + CoA <=> AMP + Acetyl-CoA (R00236, EC 6.2.1.1). Catalysed by acetyl-CoA synthetase: APZ00_06595, APZ00_07590, APZ00_08005.
- Acetaldehyde <=> Acetate. Acetaldehyde + NAD+ + H2O <=> Acetate + NADH + H+ (R00710, EC 1.2.1.3). Catalysed by aldehyde dehydrogenase (NAD+): APZ00_02060, APZ00_23545; alcohol / (R,R)-butanediol / aldehyde dehydrogenase: APZ00_07295.
- Acetaldehyde <=> Acetate. Acetaldehyde + NADP+ + H2O <=> Acetate + NADPH + H+ (R00711, EC 1.2.1.-). Catalysed by aldehyde dehydrogenase: APZ00_17945.
- Methylphosphonate <=> alpha-D-Ribose 1-methylphosphonate 5-triphosphate. ATP + Methylphosphonate <=> alpha-D-Ribose 1-methylphosphonate 5-triphosphate + Adenine (R10185, EC 2.7.8.37). Catalysed by alpha-D-ribose 1-methylphosphonate 5-triphosphate synthase subunit PhnL: APZ00_04490, APZ00_19600; alpha-D-ribose 1-methylphosphonate 5-triphosphate synthase subunit PhnI: APZ00_04505, APZ00_19585; alpha-D-ribose 1-methylphosphonate 5-triphosphate synthase subunit PhnH: APZ00_04510, APZ00_19580; alpha-D-ribose 1-methylphosphonate 5-triphosphate synthase subunit PhnG: APZ00_04515, APZ00_19575.
- alpha-D-Ribose 1-methylphosphonate 5-triphosphate <=> alpha-D-Ribose 1-methylphosphonate 5-phosphate. alpha-D-Ribose 1-methylphosphonate 5-triphosphate + H2O <=> alpha-D-Ribose 1-methylphosphonate 5-phosphate + Diphosphate (R10186, EC 3.6.1.63). Catalysed by alpha-D-ribose 1-methylphosphonate 5-triphosphate diphosphatase: APZ00_08110, APZ00_19605.
- alpha-D-Ribose 1-methylphosphonate 5-phosphate <=> alpha-D-Ribose 1,2-cyclic phosphate 5-phosphate. alpha-D-Ribose 1-methylphosphonate 5-phosphate + S-Adenosyl-L-methionine + Reduced acceptor <=> alpha-D-Ribose 1,2-cyclic phosphate 5-phosphate + Methane + L-Methionine + 5'-Deoxyadenosine + Acceptor (R10204, EC 4.7.1.1). Catalysed by alpha-D-ribose 1-methylphosphonate 5-phosphate C-P lyase: APZ00_04500, APZ00_19590.
- alpha-D-Ribose 1,2-cyclic phosphate 5-phosphate <=> D-Ribose 1,5-bisphosphate. alpha-D-Ribose 1,2-cyclic phosphate 5-phosphate + H2O <=> D-Ribose 1,5-bisphosphate (R10205, EC 3.1.4.55). Catalysed by phosphoribosyl 1,2-cyclic phosphate phosphodiesterase: APZ00_18330.
- D-Ribose 1,5-bisphosphate <=> 5-Phospho-alpha-D-ribose 1-diphosphate. D-Ribose 1,5-bisphosphate + ATP <=> 5-Phospho-alpha-D-ribose 1-diphosphate + ADP (R06836, EC 2.7.4.23). Catalysed by ribose 1,5-bisphosphokinase: APZ00_08105.
- Pyruvate <=> (R)-Lactate. (R)-Lactate + 2 Ferricytochrome c <=> Pyruvate + 2 Ferrocytochrome c + 2 H+ (R00197, EC 1.1.2.4). Catalysed by D-lactate dehydrogenase (cytochrome): APZ00_14480.
- Pyruvate <=> Acetyl-CoA. Pyruvate + CoA + NAD+ <=> Acetyl-CoA + CO2 + NADH + H+ (R00209, EC 1.2.1.104). Catalysed by pyruvate dehydrogenase E1 component subunit alpha: APZ00_18060; pyruvate dehydrogenase E1 component subunit beta: APZ00_18065; pyruvate dehydrogenase E1 component: APZ00_07330; dihydrolipoyl dehydrogenase: APZ00_05520, APZ00_18075; pyruvate dehydrogenase E2 component (dihydrolipoyllysine-residue acetyltransferase): APZ00_18070.
- Pyruvate <=> (R)-Lactate. (R)-Lactate + NAD+ <=> Pyruvate + NADH + H+ (R00704, EC 1.1.1.28). Catalysed by D-lactate dehydrogenase (quinone): APZ00_11900.
- Pyruvate <=> L-Cysteine. L-Cysteine + H2O <=> Hydrogen sulfide + Pyruvate + Ammonia (R00782, EC 4.4.1.13). Catalysed by cysteine-S-conjugate beta-lyase: APZ00_20730, APZ00_24575.
- L-Cystine <=> Thiocysteine. L-Cystine + H2O <=> Pyruvate + Ammonia + Thiocysteine (R02408, EC 4.4.1.13). Catalysed by cysteine-S-conjugate beta-lyase: APZ00_20730, APZ00_24575.
- L-Cysteate <=> 3-Sulfopyruvate. L-Cysteate + 2-Oxoglutarate <=> 3-Sulfopyruvate + L-Glutamate (R02433, EC 2.6.1.1). Catalysed by aspartate aminotransferase: APZ00_13740.
